A KEGG organism pathway
Organism: Rhodospirillum rubrum F11 (Prokaryotes > Bacteria > Alphaproteobacteria > Rhodospirillum)
Projected from a reference pathway through KEGG orthologs, so not all of it need apply to this organism.

[Reactions]
  L-Aspartate => 4-Phospho-L-aspartate. ATP + L-Aspartate <=> ADP + 4-Phospho-L-aspartate (R00480, EC 2.7.2.4). Catalysed by aspartate kinase: F11_03810.
  Sulfate => Adenylyl sulfate. ATP + Sulfate <=> Diphosphate + Adenylyl sulfate (R00529, EC 2.7.7.4). Catalysed by bifunctional enzyme CysN/CysC: F11_11775; sulfate adenylyltransferase subunit 2: F11_11770.
  Pyruvate + L-Aspartate 4-semialdehyde => (2S,4S)-4-Hydroxy-2,3,4,5-tetrahydrodipicolinate. L-Aspartate 4-semialdehyde + Pyruvate <=> (2S,4S)-4-Hydroxy-2,3,4,5-tetrahydrodipicolinate + H2O (R10147, EC 4.3.3.7). Catalysed by 4-hydroxy-tetrahydrodipicolinate synthase: F11_17130, F11_09585.
  (2S,4S)-4-Hydroxy-2,3,4,5-tetrahydrodipicolinate => 2,3,4,5-Tetrahydrodipicolinate. 2,3,4,5-Tetrahydrodipicolinate + NAD+ + H2O <=> (2S,4S)-4-Hydroxy-2,3,4,5-tetrahydrodipicolinate + NADH + H+ (R04198, EC 1.17.1.8). Catalysed by 4-hydroxy-tetrahydrodipicolinate reductase: F11_00780.
  (2S,4S)-4-Hydroxy-2,3,4,5-tetrahydrodipicolinate => 2,3,4,5-Tetrahydrodipicolinate. 2,3,4,5-Tetrahydrodipicolinate + NADP+ + H2O <=> (2S,4S)-4-Hydroxy-2,3,4,5-tetrahydrodipicolinate + NADPH + H+ (R04199, EC 1.17.1.8). Catalysed by 4-hydroxy-tetrahydrodipicolinate reductase: F11_00780.

[Other genes on the map]
  F11_06195: aspartate-semialdehyde dehydrogenase [K00133; EC 1.2.1.11]

Name of this pathway: Monobactam biosynthesis - Rhodospirillum rubrum F11
KEGG pathway rrf00261
Class: Metabolism > Biosynthesis of other secondary metabolites
